Organism: Alistipes finegoldii DSM 17242
Category: Metabolite Pathway / Metabolic
Propagated by homology from SMP0000809

Summary:
Aspartate is synthesized from and broken down to oxaloacetate, a TCA cycle intermediate, via a reversible transamination reaction with glutamate. This reaction is catalyzed by the aminotransferase AspC or TyrB. Aspartate is a component of proteins and is involved in many biosyntheses pathways like NAD biosynthesis and beta-alanine metabolism. Aspartate can also be synthesized from fumaric acid through an aspartate ammonia lyase. Aspartate also participates in the synthesis of L-asparagine through two different methods, either through aspartate ammonia ligase or asparagine synthetase B. Aspartate is also a precursor of fumaric acid. Again it has two possible ways of synthesizing it. First set of reactions follows an adenylo succinate synthetase that yields adenylsuccinic acid and then adenylosuccinate lyase in turns leads to fumaric acid. The second way is through argininosuccinate synthase that yields argininosuccinic acid and then argininosuccinate lyase in turns leads to fumaric acid.

Pathway: Aspartate Metabolism (SMP0382837)